Methylglyoxal Metabolism in Achromobacter xylosoxidans
Subsystem of Achromobacter xylosoxidans GCA_003177325.1 (cristalzucsd/Achromobacter_xylosoxidans), a genome-scale metabolic model of Achromobacter xylosoxidans. It holds 6 reactions and 8 genes.
The model file names no subsystems; reactions are grouped by the subsystem or pathway that their identifiers have in BiGG, VMH, KEGG or MetaCyc, so a group may be only a fragment of its pathway.

1. Methylglyoxal synthase (MGSA), EC 4.2.3.3
   Dihydroxyacetone phosphate => Phosphate + Methylglyoxal  (cytoplasm)
   Genes: G_PWV42717__46__1

2. Lactoylglutathione lyase (LGTHL), EC 4.4.1.5
   Reduced glutathione + Methylglyoxal => (R)-S-Lactoylglutathione  (cytoplasm)
   Genes: G_PWV39902__46__1

3. Hydroxyacylglutathione hydrolase (GLYOX), EC 3.1.2.6
   (R)-S-Lactoylglutathione + H2O => H+ + Reduced glutathione + D-Lactate  (cytoplasm)
   Genes: G_PWV39269__46__1

4. Aldose reductase (methylglyoxal) (ALR2), EC 1.1.1.-
   H+ + Methylglyoxal + NADPH => NADP+ + Acetol cytosol  (cytoplasm)
   Genes: G_PWV43237__46__1 or G_PWV40260__46__1 or G_PWV38710__46__1

5. D-Lactaldehyde:NAD+ 1-oxidoreductase (LALDO2x), EC 1.1.1.79, 1.1.1.78
   H+ + Methylglyoxal + NADH => NAD+ + D-Lactaldehyde  (cytoplasm)
   Genes: G_PWV41356__46__1

6. Aldose reductase (methylglyoxal) (nadh) (ALR2x)
   H+ + Methylglyoxal + NADH => NAD+ + Acetol cytosol  (cytoplasm)
   Genes: G_PWV38935__46__1